GSMM_BcAH187_C3 (1) (jplfaria/play): Fatty acid synthesis
Organism: an organism or community that the file does not name
17 reactions and 10 genes.
The model file names no subsystems; reactions are grouped by the subsystem or pathway that their identifiers have in BiGG, VMH, KEGG or MetaCyc, so a group may be only a fragment of its pathway.

- Acetoacetyl-ACP + 11 H+ + 3 Malonyl-[acyl-carrier protein] + 8 NADPH → 3 Acyl carrier protein + 3 CO2 + Decanoyl-ACP (n-C10:0ACP) + 4 H2O + 8 NADP+ in the cytosol. Fatty acid biosynthesis (n-C10:0), encoded by G_WP_000495259_1 or (G_WP_000395029_1 and G_WP_000495259_1).
- Decanoyl-ACP (n-C10:0ACP) + 3 H+ + Malonyl-[acyl-carrier protein] + 2 NADPH → Acyl carrier protein + CO2 + Dodecanoyl-ACP (n-C12:0ACP) + H2O + 2 NADP+ in the cytosol. Fatty acid biosynthesis (n-C12:0), encoded by G_WP_000495259_1 or (G_WP_000395029_1 and G_WP_000495259_1).
- Dodecanoyl-ACP (n-C12:0ACP) + 3 H+ + Malonyl-[acyl-carrier protein] + 2 NADPH → Acyl carrier protein + CO2 + H2O + Myristoyl-ACP (n-C14:0ACP) + 2 NADP+ in the cytosol. Fatty acid biosynthesis (n-C14:0), encoded by G_WP_000495259_1 or (G_WP_000395029_1 and G_WP_000495259_1).
- 3 H+ + Malonyl-[acyl-carrier protein] + Myristoyl-ACP (n-C14:0ACP) + 2 NADPH → Acyl carrier protein + CO2 + H2O + 2 NADP+ + Palmitoyl-ACP (n-C16:0ACP) in the cytosol. Fatty acid biosynthesis (n-C16:0), encoded by G_WP_000495259_1 or (G_WP_000395029_1 and G_WP_000495259_1).
- 3 H+ + Malonyl-[acyl-carrier protein] + 2 NADPH + Palmitoyl-ACP (n-C16:0ACP) → Acyl carrier protein + CO2 + H2O + 2 NADP+ + Octadecanoyl-ACP (n-C18:0ACP) in the cytosol. Fatty acid biosynthesis (n-C18:0), encoded by G_WP_000495259_1 or (G_WP_000395029_1 and G_WP_000495259_1).
- 2 H+ + Malonyl-[acyl-carrier protein] + NADPH + Palmitoyl-ACP (n-C16:0ACP) → Acyl carrier protein + CO2 + H2O + NADP+ + Cis-octadec-11-enoyl-[acyl-carrier protein] (n-C18:1) in the cytosol. Fatty acid biosynthesis (n-C18:1), encoded by G_WP_000495259_1 or (G_WP_000395029_1 and G_WP_000495259_1).
- 2 H+ + Malonyl-[acyl-carrier protein] + Myristoyl-ACP (n-C14:0ACP) + NADPH → Acyl carrier protein + CO2 + H2O + Cis-hexadec-9-enoyl-[acyl-carrier protein] (n-C16:1) + NADP+ in the cytosol. Fatty acid biosynthesis (n-C16:1), encoded by G_WP_000495259_1 or (G_WP_000395029_1 and G_WP_000495259_1).
- Dodecanoyl-ACP (n-C12:0ACP) + 2 H+ + Malonyl-[acyl-carrier protein] + NADPH → Acyl carrier protein + CO2 + H2O + NADP+ + Cis-tetradec-7-enoyl-[acyl-carrier protein] (n-C14:1) in the cytosol. Fatty acid biosynthesis (n-C14:1), encoded by G_WP_000495259_1 or (G_WP_000395029_1 and G_WP_000495259_1).
- 14 H+ + 5 Malonyl-CoA + 10 NADPH + Isobutyryl-CoA → 5 CO2 + 6 CoA + 4 H2O + 10 NADP+ + Fatty acid (Iso-C14:0) in the cytosol. B-ketoacyl synthetase (Iso-C14:0) (EC 2.3.1.41), encoded by (G_WP_000412651_1 and G_WP_000516951_1 and G_WP_000911790_1 and G_WP_000931956_1 and G_WP_001086322_1) or (G_WP_000412651_1 and G_WP_000421886_1 and G_WP_000516951_1 and G_WP_000547653_1 and G_WP_000911790_1 and G_WP_001100543_1).
- 17 H+ + 6 Malonyl-CoA + 12 NADPH + Isovaleryl-CoA → 6 CO2 + 7 CoA + 5 H2O + 12 NADP+ + Fatty acid (Iso-C17:0) in the cytosol. B-ketoacyl synthetase (Iso-C17:0) (EC 2.3.1.41), encoded by (G_WP_000412651_1 and G_WP_000516951_1 and G_WP_000911790_1 and G_WP_000931956_1 and G_WP_001086322_1) or (G_WP_000412651_1 and G_WP_000421886_1 and G_WP_000516951_1 and G_WP_000547653_1 and G_WP_000911790_1 and G_WP_001100543_1).
- 17 H+ + 6 Malonyl-CoA + 12 NADPH + 2-Methylbutanoyl-CoA → 6 CO2 + 7 CoA + 5 H2O + 12 NADP+ + Fatty acid (Anteiso-C17:0) in the cytosol. B-ketoacyl synthetase (Anteiso-C17:0) (EC 2.3.1.41), encoded by (G_WP_000412651_1 and G_WP_000421886_1 and G_WP_000516951_1 and G_WP_000547653_1 and G_WP_000911790_1) or (G_WP_000412651_1 and G_WP_000516951_1 and G_WP_000911790_1 and G_WP_000931956_1 and G_WP_001086322_1).
- Acetyl-CoA + 23 H+ + 8 Malonyl-CoA + 16 NADPH → 8 CO2 + 9 CoA + 7 H2O + 16 NADP+ + Octadecanoate (n-C18:0) in the cytosol. B-ketoacyl synthetase (octadecanoate) (EC 2.3.1.41), encoded by (G_WP_000412651_1 and G_WP_000516951_1 and G_WP_000911790_1 and G_WP_000931956_1 and G_WP_001086322_1) or (G_WP_000412651_1 and G_WP_000421886_1 and G_WP_000516951_1 and G_WP_000547653_1 and G_WP_000911790_1 and G_WP_001100543_1).
- Acetyl-CoA + 22 H+ + 8 Malonyl-CoA + 15 NADPH → 8 CO2 + 9 CoA + 7 H2O + 15 NADP+ + Octadecenoate (n-C18:1) in the cytosol. B-ketoacyl synthetase (n-C18:1), encoded by (G_WP_000412651_1 and G_WP_000516951_1 and G_WP_000911790_1 and G_WP_000931956_1 and G_WP_001086322_1) or (G_WP_000412651_1 and G_WP_000421886_1 and G_WP_000516951_1 and G_WP_000547653_1 and G_WP_000911790_1 and G_WP_001100543_1).
- 14 H+ + 5 Malonyl-CoA + 10 NADPH + Isovaleryl-CoA → 5 CO2 + 6 CoA + 4 H2O + 10 NADP+ + Fatty acid (Iso-C15:0) in the cytosol. B-ketoacyl synthetase (Iso-C15:0) (EC 2.3.1.41), encoded by (G_WP_000412651_1 and G_WP_000516951_1 and G_WP_000911790_1 and G_WP_000931956_1 and G_WP_001086322_1) or (G_WP_000412651_1 and G_WP_000421886_1 and G_WP_000516951_1 and G_WP_000547653_1 and G_WP_000911790_1 and G_WP_001100543_1).
- 14 H+ + 5 Malonyl-CoA + 10 NADPH + 2-Methylbutanoyl-CoA → 5 CO2 + 6 CoA + 4 H2O + 10 NADP+ + Fatty acid (Anteiso-C15:0) in the cytosol. B-ketoacyl synthetase (Anteiso-C15:0) (EC 2.3.1.41), encoded by (G_WP_000412651_1 and G_WP_000516951_1 and G_WP_000911790_1 and G_WP_000931956_1 and G_WP_001086322_1) or (G_WP_000412651_1 and G_WP_000421886_1 and G_WP_000516951_1 and G_WP_000547653_1 and G_WP_000911790_1 and G_WP_001100543_1).
- 17 H+ + 6 Malonyl-CoA + 12 NADPH + Isobutyryl-CoA → 6 CO2 + 7 CoA + 5 H2O + 12 NADP+ + Fatty acid (iso-C16:0) in the cytosol. B-ketoacyl synthetase (Iso-C16:0) (EC 2.3.1.41), encoded by (G_WP_000412651_1 and G_WP_000516951_1 and G_WP_000911790_1 and G_WP_000931956_1 and G_WP_001086322_1) or (G_WP_000412651_1 and G_WP_000421886_1 and G_WP_000516951_1 and G_WP_000547653_1 and G_WP_000911790_1 and G_WP_001100543_1).
- Acetyl-CoA + 19 H+ + 7 Malonyl-CoA + 13 NADPH → 7 CO2 + 8 CoA + 6 H2O + Hexadecenoate (n-C16:1) + 13 NADP+ in the cytosol. B-ketoacyl synthetase (n-C16:1), encoded by (G_WP_000412651_1 and G_WP_000516951_1 and G_WP_000911790_1 and G_WP_000931956_1 and G_WP_001086322_1) or (G_WP_000412651_1 and G_WP_000421886_1 and G_WP_000516951_1 and G_WP_000547653_1 and G_WP_000911790_1 and G_WP_001100543_1).

Genes: G_WP_000495259_1, G_WP_000395029_1, G_WP_000412651_1, G_WP_000516951_1, G_WP_000911790_1, G_WP_000931956_1, G_WP_001086322_1, G_WP_000421886_1, G_WP_000547653_1, G_WP_001100543_1